Triacylglycerol Degradation TG(20:0/18:1(11Z)/18:2(9Z,12Z)) (SMP0013513, PW014377)

Organism: Arabidopsis thaliana
Category: Metabolite Pathway / Metabolic

Description
In higher plants, the primary seed storage reserve is triacylglycerol rather than carbohydrates. Thus, triacylglycerol degradation is an important pathway from which plants obtain energy for growth. First, triacylglycerol lipase, an enzyme localized to the oil body (storage vacuole) membrane, catalyzes the conversion of a triglyceride into a 1,2-diglyceride. Second, the predicted enzyme diglyceride lipase (coloured orange in the image) is theorized to catalyze the conversion of a 1,2-diglyceride iinto a 2-acylglycerol. Third, a 2-acylglycerol is spontaneously converted into a 1-monoglyceride. Fourth, acylhydrolase catalyzes the conversion of a 1-monoglyceride into glycerol. Fifth, glycerol kinase catalyzes the conversion of glycerol into glycerol 3-phosphate. Sixth, glycerol-3-phosphate dehydrogenase (coloured dark green in the image), localized to the mitochondrial inner membrane, catalyzes the conversion of glycerol 3-phosphate into glycerone phosphate.

Proteins
glycerol kinase (NHO1, Q9M8L4); acylhydrolase (DSEL, O49523); glycerol 3-phosphate transporter (?, Z0Z000); glycerol-3-phosphate dehydrogenase (SDP6, Q9SS48); diglyceride lipase (?, Z0Z000); triacylglycerol lipase (SDP1, Q9LZA6)

Metabolites
Adenosine diphosphate; Adenosine triphosphate; Arachidic acid; DG(20:0/18:1(11Z)/0:0); Glycerol; Glycerol 3-phosphate; Glycerone phosphate; Hydrogen Ion; Linoleic acid; MG(0:0/18:1(11Z)/0:0); MG(18:1(11Z)/0:0/0:0); TG(20:0/18:1(11Z)/18:2(9Z,12Z)); Water; an electron-transfer quinone; cis-Vaccenic acid; electron-transfer quinol

Steps
1. Water + TG(20:0/18:1(11Z)/18:2(9Z,12Z)) => Linoleic acid + Hydrogen Ion + DG(20:0/18:1(11Z)/0:0); catalyst: triacylglycerol lipase (SDP1); EC 3.1.1.3
2. Water + DG(20:0/18:1(11Z)/0:0) => Arachidic acid + Hydrogen Ion + MG(0:0/18:1(11Z)/0:0); catalyst: diglyceride lipase (?); EC 3.1.1.34/3.1.1.79
3. MG(0:0/18:1(11Z)/0:0) => MG(18:1(11Z)/0:0/0:0); spontaneous
4. Water + MG(18:1(11Z)/0:0/0:0) => Glycerol + Hydrogen Ion + cis-Vaccenic acid; catalyst: acylhydrolase (DSEL); EC 3.1.1.23
5. Glycerol + Adenosine triphosphate <=> Adenosine diphosphate + Hydrogen Ion + Glycerol 3-phosphate; catalyst: glycerol kinase (NHO1); EC 2.7.1.30
6. Transport: Glycerol 3-phosphate [Cytosol] => Glycerol 3-phosphate [Mitochondrial Inner Membrane]; transporter: glycerol 3-phosphate transporter (?)
7. Glycerol 3-phosphate + an electron-transfer quinone => Glycerone phosphate + electron-transfer quinol; catalyst: glycerol-3-phosphate dehydrogenase (SDP6); EC 1.1.5.3

Linked pathways
diacylglycerol and triacylglycerol biosynthesis via TG(20:0/18:1(11Z)/18:2(9Z,12Z))

References
PMID 22303259, PMID 21477884, PMID 14756771, PMID 12586344, PMID 11130712, PMID 27862469, PMID 11130713